Organism: Homo sapiens
Category: Metabolic

Steps:
1. NADH + Dihydroxyacetone phosphate + Hydrogen Ion => NAD + Glycerol 3-phosphate; catalysed by Glycerol-3-phosphate dehydrogenase [NAD(+)], cytoplasmic (GPD1)
2. Decanoyl-CoA + Glycerol 3-phosphate => Coenzyme A + LPA(10:0/0:0); catalysed by Glycerol-3-phosphate acyltransferase 1, mitochondrial (GPAM)
3. Lauroyl-CoA + LPA(10:0/0:0) => Coenzyme A + PA(10:0/12:0); catalysed by 1-acyl-sn-glycerol-3-phosphate acyltransferase alpha (AGPAT1)
4. PA(10:0/12:0) + Water => DG(10:0/12:0/0:0) + Phosphate; catalysed by Phosphatidate phosphatase LPIN1 (LPIN1)
5. Isoheneicosanoyl-CoA + DG(10:0/12:0/0:0) => Coenzyme A + TG(10:0/12:0/i-21:0); catalysed by Diacylglycerol O-acyltransferase 1 (DGAT1)

Linked pathways:
Glycolysis via Dihydroxyacetone phosphate

Proteins:
Glycerol-3-phosphate acyltransferase 1, mitochondrial (GPAM, Q9HCL2); Glycerol-3-phosphate dehydrogenase [NAD(+)], cytoplasmic (GPD1, P21695); 1-acyl-sn-glycerol-3-phosphate acyltransferase alpha (AGPAT1, Q99943); Diacylglycerol O-acyltransferase 1 (DGAT1, O75907); Phosphatidate phosphatase LPIN1 (LPIN1, Q14693)

Metabolites:
Coenzyme A; DG(10:0/12:0/0:0); Decanoyl-CoA; Dihydroxyacetone phosphate; Glycerol 3-phosphate; Hydrogen Ion; Isoheneicosanoyl-CoA; LPA(10:0/0:0); Lauroyl-CoA; NAD; NADH; PA(10:0/12:0); Phosphate; TG(10:0/12:0/i-21:0); Water

Summary:
A triglyceride (TG, triacylglycerol, TAG, or triacylglyceride) is an ester derived from glycerol and three fatty acids. Triglycerides are the main constituents of body fat in humans and other animals, as well as vegetable fat. They are also present in the blood to enable the bidirectional transference of adipose fat and blood glucose from the liver, and are a major component of human skin oils. (Wikipedia) De novo biosynthesis of triglycerides is also known as the phosphatidic acid pathway, and it is mainly associated with the liver and adipose tissue. All membrane-localized enzymes are coloured dark green in the image. First, dihydroxyacetone phosphate (or glycerone phosphate) from glycolysis is used by the cytosolic enzyme glycerol-3-phosphate dehydrogenase [NAD(+)] to synthesize sn-glycerol 3-phosphate. Second, the mitochondrial outer membrane enzyme glycerol-3-phosphate acyltransferase esterifies an acyl-group to the sn-1 position of sn-glycerol 3-phosphate to form 1-acyl-sn-glycerol 3-phosphate (lysophosphatidic acid or LPA). The next three steps are localized to the endoplasmic reticulum membrane. The enzyme 1-acyl-sn-glycerol-3-phosphate acyltransferase converts LPA into phosphatidic acid (1,2-diacyl-sn-glycerol 3-phosphate) by esterifying an acyl-group to the sn-2 position of the glycerol backbone. Next, magnesium-dependent phosphatidate phosphatase catalyzes the conversion of phosphatidic acid into diacylglycerol. Last, the enzyme diacylglycerol O-acyltransferase synthesizes triacylglycerol from diacylglycerol and a fatty acyl-CoA.

References:
PMID 18238778, PMID 21873652, PMID 16214399, PMID 8944226, PMID 24549054, PMID 7772607, PMID 14702039, PMID 17974005

Pathway: De Novo Triacylglycerol Biosynthesis TG(10:0/12:0/i-21:0) (SMP0031732, PW032631)